One subsystem of AGORA 1.03 Staphylococcus vitulinus F1028, a genome-scale metabolic model of Staphylococcus vitulinus F1028: 8 reactions and 10 genes.

1. Formate Dehydrogenase, EC 1.2.1.2
   Formate + NAD+ → CO2 + NADH  (cytosol)
   Genes: g.25042.CDS.2532 or g.25042.CDS.808

2. glu-L[c]:ferredoxin oxidoreductase (transaminating)
   Oxidized ferredoxin + 2 L-glutamate(1-) ⇌ 2-Oxoglutarate + Reduced ferredoxin + L-glutamine  (cytosol)
   Genes: g.25042.CDS.2505

3. Glyoxylate Oxidase
   glyoxylate + H2O + NAD+ → 2 H+ + NADH + oxalate(2-)  (cytosol)
   Genes: g.25042.CDS.2333 or g.25042.CDS.1614 or g.25042.CDS.128

4. Glycolate dehydrogenase (NAD), EC 1.1.1.26, 1.1.1.29, 1.1.1.79
   glyoxylate + H+ + NADH → glycolate + NAD+  (cytosol)
   Genes: ((g.25042.CDS.1959 or g.25042.CDS.2562) and (g.25042.CDS.2562 or g.25042.CDS.1959)) or (g.25042.CDS.2562 or g.25042.CDS.1959)

5. Glycolate Dehydrogenase (NADP), EC 1.1.1.79
   glyoxylate + H+ + NADPH → glycolate + NADP+  (cytosol)
   Genes: (g.25042.CDS.2562 or g.25042.CDS.1959) and (g.25042.CDS.2562 or g.25042.CDS.1959)

6. Phosphoglycolate Phosphatase, EC 3.1.3.18
   2-phosphonatoglycolate(3-) + H2O → glycolate + phosphate  (cytosol)
   Genes: g.25042.CDS.2233

7. tartronate semialdehyde reductase, EC 1.1.1, 1.1.1.60
   2-Hydroxy-3-oxopropanoate + H+ + NADH ⇌ D-glycerate + NAD+  (cytosol)
   Genes: g.25042.CDS.1030 or g.25042.CDS.1030

8. tartronate semialdehyde reductase, NADP
   2-Hydroxy-3-oxopropanoate + H+ + NADPH → D-glycerate + NADP+  (cytosol)
   Genes: g.25042.CDS.1030 or g.25042.CDS.1030

Genes: g.25042.CDS.2532, g.25042.CDS.808, g.25042.CDS.2505, g.25042.CDS.2333, g.25042.CDS.1614, g.25042.CDS.128, g.25042.CDS.1959, g.25042.CDS.2562, g.25042.CDS.2233, g.25042.CDS.1030

Subsystem: Glyoxylate and dicarboxylate metabolism